Reactions with no subsystem in an organism or community that the file does not name (part 3 of 3)
Subsystem of Clostridium beijerincki beijerinckii NCIMB 8052 (ModelSEED/ProjectNotebooks), a genome-scale metabolic model of an organism or community that the file does not name. It holds 399 reactions and 278 genes.

- Isohexadecanoyllipoteichoic acid (n=24), linked, unsubstituted + 24 UDP-glucose <=> Isohexadecanoyllipoteichoic acid (n=24), linked, glucose substituted + 24 UDP in the cytosol. isohexadecanoyl-lipoteichoic acid synthesis (n=24), linked, glucose substituted (EC 2.4.1.52), encoded by peg_4653.
- Anteisopentadecanoyllipoteichoic acid (n=24), linked, unsubstituted + 24 UDP-glucose <=> Anteisopentadecanoyllipoteichoic acid (n=24), linked, glucose substituted + 24 UDP in the cytosol. anteisopentadecanoyl-lipoteichoic acid synthesis (n=24), linked, glucose substituted (EC 2.4.1.52), encoded by peg_4653.
- Isopentadecanoyllipoteichoic acid (n=24), linked, unsubstituted + 24 UDP-glucose <=> Isopentadecanoyllipoteichoic acid (n=24), linked, glucose substituted + 24 UDP in the cytosol. isopentadecanoyl-lipoteichoic acid synthesis (n=24), linked, glucose substituted (EC 2.4.1.52), encoded by peg_4653.
- 24 ATP + 24 D-Alanine + Isohexadecanoyllipoteichoic acid (n=24), linked, unsubstituted => 24 PPi + 24 AMP + Isohexadecanoyllipoteichoic acid (n=24), linked, D-alanine substituted in the cytosol. isohexadecanoyl-lipoteichoic acid synthesis (n=24), unlinked, D-alanine substituted, encoded by peg_4253.
- H+ + 24 ATP + Anteisopentadecanoyllipoteichoic acid (n=24), linked, unsubstituted + 24 D-Alanine => Anteisopentadecanoyllipoteichoic acid (n=24), linked, D-alanine substituted + 24 PPi + 24 AMP in the cytosol. anteisopentadecanoyl-lipoteichoic acid synthesis (n=24), unlinked, D-alanine substituted, encoded by peg_4253.
- 24 ATP + 24 D-Alanine + Isopentadecanoyllipoteichoic acid (n=24), linked, unsubstituted => 24 PPi + 24 AMP + Isopentadecanoyllipoteichoic acid (n=24), linked, D-alanine substituted in the cytosol. isopentadecanoyl-lipoteichoic acid synthesis (n=24), unlinked, D-alanine substituted, encoded by peg_4253.
- 24 ATP + 24 D-Alanine + Isotetradecanoyllipoteichoic acid (n=24), linked, unsubstituted => Isotetradecanoyllipoteichoic acid (n=24), linked, D-alanine substituted + 24 PPi + 24 AMP in the cytosol. isotetradecanoyl-lipoteichoic acid synthesis (n=24), unlinked, D-alanine substituted, encoded by peg_4253.
- 3-Hydroxyisobutyrate + NAD <=> H+ + 3-Oxo-2-methylpropanoate + NADH in the cytosol. 3-Hydroxy-2-methylpropanoate:NAD+ oxidoreductase (EC 1.1.1.31), encoded by peg_323.
- 45 CDPglycerol + N-Acetyl-beta-D-mannosaminyl-1,4-N-acetyl-D- glucosaminyldiphosphoundecaprenol <=> Prenol-45n teichoic acid + 45 CMP in the cytosol. CDP-glycerol:poly(glycerophosphate) glycerophosphotransferase (EC 2.7.8.12), encoded by INITIAL.
- Prenol-45n teichoic acid + 45 UDP-glucose <=> Prenol-45n teichoic acid-glucose substituted + 45 UDP in the cytosol. Poly(glycerol-phosphate) alpha-glucosyltransferase (EC 2.4.1.52), encoded by peg_4653.
- 45 ATP + 45 D-Alanine + Prenol-45n teichoic acid => 45 PPi + 45 AMP + Prenol-45n teichoic acid-alanine substituted in the cytosol. D-alanine-poly(phosphoribitol) ligase (EC 6.1.1.13), encoded by peg_4253 and peg_4250 and peg_4251 and peg_4252.
- pendp + Isopentenyldiphosphate => all-trans-Hexaprenyl diphosphate + PPi in the cytosol. PPTT (EC 2.5.1.-, 2.5.1.33), encoded by peg_2423 or peg_1687.
- all-trans-Hexaprenyl diphosphate + Isopentenyldiphosphate => PPi + all-trans-Heptaprenyl diphosphate in the cytosol. trans-hexaprenyltranstransferase (EC 2.5.1.-, 2.5.1.30), encoded by peg_2423 or peg_1687.
- all-trans-Heptaprenyl diphosphate + Isopentenyldiphosphate => PPi + Farnesylfarnesylgeraniol in the cytosol. rxn12008 (EC 2.5.1.-), encoded by peg_1687.
- ATP + NH3 + Undecaprenyl-diphospho-N-acetylmuramoyl-(N-acetylglucosamine)-L-alanyl-D-glutamyl-L-lysyl-D-alanyl-D-alanine => H+ + ADP + Phosphate + Undecaprenyl-diphospho-N-acetylmuramoyl-(N-acetylglucosamine)-L-alanyl-D-glutaminyl-L-lysyl-D-alanyl-D-alanine in the cytosol. Undecaprenyl-diphospho-N-acetylmuramoyl-(N-acetylglucosamine)- (EC 6.3.1.2), encoded by peg_4126.
- ATP + NH3 + Undecaprenyl-diphospho-N-acetylmuramoyl--N-acetylglucosamine-L-ala-D-glu-meso-2-6-diaminopimeloyl-D-ala-D-ala => H+ + ADP + Phosphate + Undecaprenyl-diphospho-N-acetylmuramoyl-(N-acetylglucosamine)-L-alanyl-D-glutaminyl-meso-2,6-diaminopimeloyl-D-alanyl-D-alanine in the cytosol. Undecaprenyl-diphospho-N-acetylmuramoyl-(N-acetylglucosamine)- (EC 6.3.1.2), encoded by peg_4126.
- H+ + Malonyl-acyl-carrierprotein- + hexadecanoyl-acp => CO2 + ACP + 3-Oxooctodecanoyl-ACP in the cytosol. 3-Oxooctodecanoyl-ACP:malonyl-[acyl-carrier-protein] C-acyltransferase (decarboxylating) (EC 2.3.1.0), encoded by peg_1066 or peg_3952 or peg_3909 or peg_1062.
- H+ + NADPH + 3-Oxooctodecanoyl-ACP <=> NADP + 3-Hydroxyoctodecanoyl-ACP in the cytosol. 3-Hydroxyoctodecanoyl-ACP:NADP+ oxidoreductase (EC 1.1.1.0), encoded by peg_1065 or peg_2366 or peg_3459.
- 3-Hydroxyoctodecanoyl-ACP <=> trans-Octodec-2-enoyl-ACP + H2O in the cytosol. trans-Octodec-2-enoyl-ACP hydro-lyase (EC 4.2.1.0), encoded by peg_1068.
- H2O + 5-Hydroxyisourate => CO2 + (S)(+)-Allantoin_C4H6N4O3 in the cytosol. rxn04133, spontaneous (no gene).
- H2O + (S)(+)-Allantoin_C4H6N4O3 <=> H+ + Allantoate in the cytosol. Allantoin amidohydrolase (EC 3.5.2.5), encoded by peg_1950.
- H2O + 5-Hydroxyisourate => CO2 + (R)-Allantoin in the cytosol. rxn04132, spontaneous (no gene).
- ATP + AIR + H2CO3 => H+ + 5'-Phosphoribosyl-4-carboxy-5-aminoimidazole + ADP + Phosphate in the cytosol. NCAIR synthetase and NCAIR mutase, encoded by peg_1048.
- H+ + Ubiquinone-8 + NADPH => Ubiquinol-8 + NADP in the cytosol. NADPH Quinone Reductase (Ubiquinone-8) (EC 1.6.5.2, 1.6.99.6), encoded by peg_2939.
- ALCTT <=> 2-Oxo-3-hydroxyisovalerate in the cytosol. 2-Acetolactate methylmutase (EC 5.4.99.3), encoded by peg_218.
- H+ + Malonyl-acyl-carrierprotein- + 8-methyl-nonanoyl-ACP => CO2 + 10-methyl-3-oxo-undecanoyl-ACP + ACP in the cytosol. 8-methyl-nonanoyl-ACP:malonyl-[acyl-carrier-protein] C-acyltransferase (decarboxylating) (EC 2.3.1.0), encoded by peg_1066 or peg_3952 or peg_3909 or peg_1062.
- H+ + 10-methyl-3-oxo-undecanoyl-ACP + NADPH <=> 10-methyl-3-hydroxy-undecanoyl-ACP + NADP in the cytosol. 10-methyl-3-oxo-undecanoyl-ACP:NADP+ oxidoreductase (EC 1.1.1.0), encoded by peg_1065 or peg_2366 or peg_3459.
- 10-methyl-3-hydroxy-undecanoyl-ACP <=> H2O + 10-methyl-trans-undec-2-enoyl-ACP in the cytosol. 10-methyl-3-hydroxy-undecanoyl-ACP hydro-lyase (EC 4.2.1.0), encoded by peg_1068.
- H+ + Malonyl-acyl-carrierprotein- + 12-methyl-tridecanoyl-ACP => CO2 + ACP + 14-methyl-3-oxo-pentadecanoyl-ACP in the cytosol. 12-methyl-tridecanoyl-ACP:malonyl-[acyl-carrier-protein] C-acyltransferase (decarboxylating) (EC 2.3.1.0), encoded by peg_1066 or peg_3952 or peg_3909 or peg_1062.
- H+ + 14-methyl-3-oxo-pentadecanoyl-ACP + NADPH <=> 14-methyl-3-hydroxy-pentadecanoyl-ACP + NADP in the cytosol. 14-methyl-3-oxo-pentadecanoyl-ACP:NADP+ oxidoreductase (EC 1.1.1.0), encoded by peg_1065 or peg_2366 or peg_3459.
- 14-methyl-3-hydroxy-pentadecanoyl-ACP <=> 14-methyl-trans-pentadec-2-enoyl-ACP + H2O in the cytosol. 14-methyl-3-hydroxy-pentadecanoyl-ACP hydro-lyase (EC 4.2.1.0), encoded by peg_1068.
- H+ + Malonyl-acyl-carrierprotein- + 10-methyl-undecanoyl-ACP => CO2 + ACP + 12-methyl-3-oxo-tridecanoyl-ACP in the cytosol. 10-methyl-undecanoyl-ACP:malonyl-[acyl-carrier-protein] C-acyltransferase (decarboxylating) (EC 2.3.1.0), encoded by peg_1066 or peg_3952 or peg_3909 or peg_1062.
- H+ + NADPH + 12-methyl-3-oxo-tridecanoyl-ACP <=> NADP + 12-methyl-3-hydroxy-tridecanoyl-ACP in the cytosol. 12-methyl-3-oxo-tridecanoyl-ACP:NADP+ oxidoreductase (EC 1.1.1.0), encoded by peg_1065 or peg_2366 or peg_3459.
- 12-methyl-3-hydroxy-tridecanoyl-ACP <=> 12-methyl-trans-tridec-2-enoyl-ACP + H2O in the cytosol. 12-methyl-3-hydroxy-tridecanoyl-ACP hydro-lyase (EC 4.2.1.0), encoded by peg_1068.
- H+ + Malonyl-acyl-carrierprotein- + 6-methyl-heptanoyl-ACP => CO2 + ACP + 8-methyl-3-oxo-nonanoyl-ACP in the cytosol. 6-methyl-heptanoyl-ACP:malonyl-[acyl-carrier-protein] C-acyltransferase (decarboxylating) (EC 2.3.1.0), encoded by peg_1066 or peg_3952 or peg_3909 or peg_1062.
- H+ + 8-methyl-3-oxo-nonanoyl-ACP + NADPH <=> 8-methyl-3-hydroxy-nonanoyl-ACP + NADP in the cytosol. 8-methyl-3-oxo-nonanoyl-ACP:NADP+ oxidoreductase (EC 1.1.1.0), encoded by peg_1065 or peg_2366 or peg_3459.
- 8-methyl-3-hydroxy-nonanoyl-ACP <=> H2O + 8-methyl-trans-non-2-enoyl-ACP in the cytosol. 8-methyl-3-hydroxy-nonanoyl-ACP hydro-lyase (EC 4.2.1.0), encoded by peg_1068.
- H+ + 4-methyl-pentanoyl-ACP + Malonyl-acyl-carrierprotein- => CO2 + ACP + 6-methyl-3-oxo-heptanoyl-ACP in the cytosol. 4-methyl-pentanoyl-ACP:malonyl-[acyl-carrier-protein] C-acyltransferase (decarboxylating) (EC 2.3.1.0), encoded by peg_1066 or peg_3952 or peg_3909 or peg_1062.
- H+ + NADPH + 6-methyl-3-oxo-heptanoyl-ACP <=> 6-methyl-3-hydroxy-heptanoyl-ACP + NADP in the cytosol. 6-methyl-3-oxo-heptanoyl-ACP:NADP+ oxidoreductase (EC 1.1.1.0), encoded by peg_1065 or peg_2366 or peg_3459.
- 6-methyl-3-hydroxy-heptanoyl-ACP <=> 6-methyl-trans-hept-2-enoyl-ACP + H2O in the cytosol. 6-methyl-3-hydroxy-heptanoyl-ACP hydro-lyase (EC 4.2.1.0), encoded by peg_1068.
- 2 Isobutyryl-CoA + O2 => 2 Methacrylyl-CoA + 2 H2O in the cytosol. 2-Methylpropanoyl-CoA:oxygen 2,3-oxidoreductase (EC 1.3.99.2), encoded by peg_320 or peg_2839 or peg_2013 or peg_4461.
- H+ + 2-C-methyl-D-erythritol2-4-cyclodiphosphate + NADH => H2O + 1-Hydroxy-2-methyl-2-butenyl 4-diphosphate + NAD in the cytosol. MECDPDH, encoded by peg_1189.
- 0.884 dATP + 0.6684 dCTP + 0.8807 TTP + 0.6692 dGTP <=> 3.1023 PPi + DNA in the cytosol. DNA synthesis, encoded by peg_1164 or peg_4995 or peg_7 or peg_6 or peg_3143 or peg_5001 or peg_2136 or peg_4794 or peg_4036 or peg_846 or peg_1 or peg_2 or peg_2822 or peg_4867 or peg_1857 or peg_4769 or peg_1856 or peg_2760 or peg_4985 or peg_1136 or peg_4243 or peg_1178 or peg_4244 or peg_3094 or peg_91 or peg_814 or peg_115.
- 0.7706 ATP + 0.5853 CTP + 0.6331 UTP + 0.9496 GTP <=> 2.9386 PPi + mRNA in the cytosol. mRNA synthesis, encoded by peg_144 or peg_145 or peg_5019 or peg_1162 or peg_590 or peg_1872 or peg_847 or peg_1171 or peg_1092 or peg_1191 or peg_180 or peg_4948 or peg_4906.
- H+ + ATP + fa1 + CoA => fa1coa + PPi + AMP in the cytosol. FACOAL140(ISO) (EC 6.2.1.3), encoded by peg_682 or peg_254 or peg_680 or peg_2073.
- H+ + ATP + fa4 + CoA => fa4coa + PPi + AMP in the cytosol. FACOAL150(anteiso) (EC 6.2.1.3), encoded by peg_682 or peg_254 or peg_680 or peg_2073.
- H+ + ATP + fa3 + CoA => PPi + fa3coa + AMP in the cytosol. FACOAL150(ISO) (EC 6.2.1.3), encoded by peg_682 or peg_254 or peg_680 or peg_2073.
- H+ + ATP + CoA + fa6 => fa6coa + PPi + AMP in the cytosol. FACOAL160(ISO) (EC 6.2.1.3), encoded by peg_682 or peg_254 or peg_680 or peg_2073.
- H+ + ATP + CoA + fa12 => fa12coa + PPi + AMP in the cytosol. FACOAL170(anteiso) (EC 6.2.1.3), encoded by peg_682 or peg_254 or peg_680 or peg_2073.
- H+ + ATP + CoA + fa11 => PPi + AMP + fa11coa in the cytosol. FACOAL170(ISO) (EC 6.2.1.3), encoded by peg_682 or peg_254 or peg_680 or peg_2073.
- DKDI + H2O => H+ + DKH in the cytosol. rxn03931 (EC 3.7.1.-), encoded by peg_4467.
- ATP + DKH <=> DKHP + ADP in the cytosol. ATP:5-dehydro-2-deoxy-D-gluconate 6-phosphotransferase, encoded by peg_4468 and peg_4469.
- ATP + H2O + GTP + Sulfate <=> GDP + APS + PPi + Phosphate in the cytosol. Sulfate adenyltransferase, encoded by peg_4106 and peg_4107.
- ala-L-glu-L + H2O <=> L-Glutamate + L-Alanine in the cytosol. aminopeptidase, encoded by peg_198 or peg_484 or peg_3545 or peg_2698 or peg_173 or peg_2668 or peg_1804.
- 4-Hydroxy-L-glutamate + 2-Oxoglutarate <=> L-Glutamate + 4-Hydroxy-2-oxoglutarate in the cytosol. 4-Hydroxy-L-glutamate:2-oxoglutarate aminotransferase (EC 2.6.1.23), encoded by peg_4236 or peg_4144 or peg_4069 or peg_3933.
- ATP + L-Glutamate + 10-Formyltetrahydrofolate => H+ + 10-Formyl-THF-L-glutamate + ADP + Phosphate in the cytosol. 10-Formyltetrahydrofolate:L-glutamate ligase (ADP-forming) (EC 6.3.2.12, 6.3.2.17), encoded by peg_1765.
- 0.1028 L-Tryptophan + 0.5807 L-Valine + 0.2097 L-Tyrosine + 0.3526 L-Threonine + 0.3041 L-Proline + 0.4928 L-Glutamine + 0.5107 L-Isoleucine + 0.5051 L-Alanine + 0.6555 L-Leucine + 0.3653 L-Arginine + 0.4091 L-Serine + 0.4928 L-Glutamate + 0.2145 L-Methionine + 0.2801 L-Asparagine + 0.1546 L-Histidine + 0.7723 Glycine + 0.2801 L-Aspartate + 0.6114 L-Lysine + 0.3329 L-Phenylalanine + 0.1073 L-Cysteine <=> Protein in the cytosol. Protein synthesis (B. subtilis), encoded by peg_165 or peg_3146 or peg_166 or peg_167 or peg_168 or peg_46 or peg_4997 or peg_161 or peg_1763 or peg_5002 or peg_1168 or peg_162 or peg_163 or peg_164 or peg_5000 or peg_169 or peg_1558 or peg_1557 or peg_4508 or peg_1159 or peg_1555 or peg_160 or peg_176 or peg_177 or peg_55 or peg_178 or peg_179 or peg_1554 or peg_130 or peg_98 or peg_1199 or peg_131 or peg_137 or peg_170 or peg_291 or peg_2637 or peg_143 or peg_187 or peg_3125 or peg_4533 or peg_3522 or peg_146 or peg_1147 or peg_141 or peg_142 or peg_186 or peg_5020 or peg_506 or peg_147 or peg_105 or peg_1180 or peg_815 or peg_1415 or peg_1138 or peg_181 or peg_1419 or peg_154 or peg_792 or peg_155 or peg_156 or peg_2384 or peg_3038 or peg_1096 or peg_157 or peg_399 or peg_150 or peg_151 or peg_1013 or peg_152 or peg_76 or peg_153 or peg_1172 or peg_158 or peg_159 or peg_832 or peg_508.
- 2 ATP + H2O + 2 L-Glutamine + Hydrogenobyrinate <=> Hydrogenobyrinate diamide + 2 L-Glutamate + 2 ADP + PPi in the cytosol. Hydrogenobyrinate  <=> Hydrogenobyrinate a,c diamide, encoded by peg_2280.
- gly-glu-L + H2O <=> L-Glutamate + Glycine in the cytosol. aminopeptidase, encoded by peg_198 or peg_484 or peg_3545 or peg_2698 or peg_173 or peg_2668 or peg_1804.
- H2O + L-alanylglycine <=> Glycine + L-Alanine in the cytosol. aminopeptidase (EC 3.4.13.18), encoded by peg_198 or peg_484 or peg_3545 or peg_2698 or peg_173 or peg_2668 or peg_1804.
- H2O + gly-asn-L <=> L-Asparagine + Glycine in the cytosol. aminopeptidase, encoded by peg_198 or peg_484 or peg_3545 or peg_2698 or peg_173 or peg_2668 or peg_1804.
- H2O + Gly-Gln <=> L-Glutamine + Glycine in the cytosol. aminopeptidase (EC 3.4.13.18), encoded by peg_198 or peg_484 or peg_3545 or peg_2698 or peg_173 or peg_2668 or peg_1804.
- H2O + Gly-Leu <=> Glycine + L-Leucine in the cytosol. Gly-Leu aminopeptidase (EC 3.4.11.2), encoded by peg_198 or peg_484 or peg_3545 or peg_2698 or peg_173 or peg_2668 or peg_1804.
- Gly-Phe + H2O <=> Glycine + L-Phenylalanine in the cytosol. Gly-Phe aminopeptidase (EC 3.4.11.2), encoded by peg_198 or peg_484 or peg_3545 or peg_2698 or peg_173 or peg_2668 or peg_1804.
- H2O + Gly-Tyr <=> L-Tyrosine + Glycine in the cytosol. Gly-Try aminopeptidase (EC 3.4.11.2), encoded by peg_198 or peg_484 or peg_3545 or peg_2698 or peg_173 or peg_2668 or peg_1804.
- H2O + Gly-Cys <=> Glycine + L-Cysteine in the cytosol. Gly-Cys aminopeptidase (EC 3.4.11.2), encoded by peg_198 or peg_484 or peg_3545 or peg_2698 or peg_173 or peg_2668 or peg_1804.
- H2O + gly-asp-L <=> L-Aspartate + Glycine in the cytosol. aminopeptidase (EC 3.4.13.18), encoded by peg_198 or peg_484 or peg_3545 or peg_2698 or peg_173 or peg_2668 or peg_1804.
- H2O + Gly-Met <=> L-Methionine + Glycine in the cytosol. aminopeptidase (EC 3.4.13.18), encoded by peg_198 or peg_484 or peg_3545 or peg_2698 or peg_173 or peg_2668 or peg_1804.
- H2O + Aminoacetaldehyde + NAD <=> 2 H+ + Glycine + NADH in the cytosol. aldehyde dehydrogenase (aminoacetaldehyde, NAD), encoded by peg_721 or peg_1933.
- H+ + H2O + met-L-ala-L <=> L-Methionine + L-Alanine in the cytosol. aminopeptidase, encoded by peg_198 or peg_484 or peg_3545 or peg_2698 or peg_173 or peg_2668 or peg_1804.
- H2O + Ala-His <=> L-Histidine + L-Alanine in the cytosol. aminopeptidase (EC 3.4.13.18), encoded by peg_198 or peg_484 or peg_3545 or peg_2698 or peg_173 or peg_2668 or peg_1804.
- H2O + Ala-Leu <=> L-Leucine + L-Alanine in the cytosol. aminopeptidase (EC 3.4.13.18), encoded by peg_198 or peg_484 or peg_3545 or peg_2698 or peg_173 or peg_2668 or peg_1804.
- H2O + ala-L-Thr-L <=> L-Threonine + L-Alanine in the cytosol. aminopeptidase, encoded by peg_198 or peg_484 or peg_3545 or peg_2698 or peg_173 or peg_2668 or peg_1804.
- H2O + N-Acetylmuramoyl-Ala <=> L-Alanine + N-Acetyl-D-muramoate in the cytosol. N-Acetylmuramoyl-Ala amidohydrolase (EC 3.5.1.28), encoded by peg_2625 or peg_2580 or peg_3943 or peg_501.
- Ala-Gln + H2O <=> L-Glutamine + L-Alanine in the cytosol. aminopeptidase (EC 3.4.13.18), encoded by peg_198 or peg_484 or peg_3545 or peg_2698 or peg_173 or peg_2668 or peg_1804.
- ala-L-asp-L + H2O <=> L-Aspartate + L-Alanine in the cytosol. aminopeptidase (EC 3.4.13.18), encoded by peg_198 or peg_484 or peg_3545 or peg_2698 or peg_173 or peg_2668 or peg_1804.
- H+ + Succinate + Cystathionine <=> O-Succinyl-L-homoserine + L-Cysteine in the cytosol. O-Succinyl-L-homoserine succinate-lyase (adding cysteine) (EC 2.5.1.48), encoded by peg_239.
- ATP + L-Tyrosine + 1-deoxy-D-xylulose5-phosphate + L-Cysteine => CO2 + H2O + 4-Methyl-5--2-phosphoethyl-thiazole + PPi + AMP + L-Alanine + 4-Hydroxy-benzylalcohol in the cytosol. thiazole phosphate synthesis, encoded by peg_4358 and peg_5007 and peg_644.
- O-Acetyl-L-serine + H2S2O3 + trdrd <=> Acetate + Sulfite + trdox + L-Cysteine in the cytosol. cysteine synthase (Thiosulfate) (EC 2.5.1.47, 2.5.1.49), encoded by peg_574 or peg_4276.
- 3 H2O + H2S + 3 Oxidizedferredoxin <=> 7 H+ + 3 Reducedferredoxin + Sulfite in the cytosol. Hydrogen-sulfide:ferredoxin oxidoreductase (EC 1.8.7.1), encoded by peg_2973 or peg_826.
- H+ + CO2 + Reducedferredoxin + Acetyl-CoA <=> Pyruvate + CoA + Oxidizedferredoxin in the cytosol. rxn05938 (EC 1.2.7.1), encoded by peg_4238 or peg_1446 or peg_1834.
- TPP + ALCTT <=> 2-Hydroxyethyl-ThPP + Pyruvate in the cytosol. 2-Acetolactate pyruvate-lyase (carboxylating) (EC 2.2.1.6), encoded by peg_212 or peg_2610 or peg_217 or peg_2611.
- 2-Hydroxyethyl-ThPP + 2-Oxobutyrate <=> 2-Aceto-2-hydroxybutanoate + TPP in the cytosol. (S)-2-Aceto-2-hydroxybutanoate pyruvate-lyase (carboxylating) (EC 2.2.1.6), encoded by peg_212 or peg_2610 or peg_217 or peg_2611.
- H+ + CO2 + Reducedferredoxin + Succinyl-CoA <=> CoA + Oxidizedferredoxin + 2-Oxoglutarate in the cytosol. 2-oxoglutarate synthase (rev) (EC 1.2.7.3), encoded by peg_3961 or peg_3962 or peg_3571.
- H+ + (2E)-Tetradecenoyl-CoA + NADH => Myristoyl-CoA + NAD in the cytosol. acyl-CoA dehydrogenase (tetradecanoyl-CoA), encoded by peg_4972.
- H+ + (2E)-Dodecenoyl-CoA + NADH => Lauroyl-CoA + NAD in the cytosol. acyl-CoA dehydrogenase (dodecanoyl-CoA), encoded by peg_4972.
- H+ + (2E)-Decenoyl-CoA + NADH => Decanoyl-CoA + NAD in the cytosol. acyl-CoA dehydrogenase (decanoyl-CoA), encoded by peg_4972.
- H+ + (2E)-Octenoyl-CoA + NADH => Octanoyl-CoA + NAD in the cytosol. acyl-CoA dehydrogenase (octanoyl-CoA), encoded by peg_4972.
- (S,S)-2,3-Butanediol + NAD <=> H+ + (S)-Acetoin + NADH in the cytosol. (S,S)-Butane-2,3-diol:NAD+ oxidoreductase, encoded by peg_1452.
- S-Adenosyl-L-methionine + Dethiobiotin + S => H+ + L-Methionine + BIOT + 5'-Deoxyadenosine in the cytosol. Biotin synthase (EC 2.8.1.6), encoded by peg_1894.
- H2O + gly-pro-L => H+ + L-Proline + Glycine in the cytosol. aminopeptidase, encoded by peg_198 or peg_484 or peg_3545 or peg_2698 or peg_173 or peg_2668 or peg_1804.
- TTP + NAD <=> dTDP + NADP in the cytosol. NAD kinase (dTTP) (EC 2.7.1.23), encoded by peg_1690.
- H+ + NADH + (2E)-Hexadecenoyl-CoA => Palmitoyl-CoA + NAD in the cytosol. acyl-CoA dehydrogenase (hexadecanoyl-CoA), encoded by peg_4972.
- Succinylbenzoyl-CoA => CoA + 1-4-Dihydroxy-2-naphthoate in the cytosol. O-Succinylbenzoyl-CoA 1,4-dihydroxy-2-naphthoate-lyase (EC 4.1.3.36), encoded by GAP.
- H2O2 + trdrd => 2 H2O + trdox in the cytosol. hydrogen peroxide reductase (thioredoxin) (EC 1.11.1.-), encoded by peg_770 or peg_3230 or peg_2909 or peg_3266.
- Myristoyllipoteichoic acid (n=24), linked, unsubstituted + 24 UDP-glucose <=> Myristoyllipoteichoic acid (n=24), linked, glucose substituted + 24 UDP in the cytosol. myristoyl-lipoteichoic acid synthesis (n=24), linked, glucose substituted (EC 2.4.1.52), encoded by peg_4653.
- Palmitoyllipoteichoic acid (n=24), linked, unsubstituted + 24 UDP-glucose <=> Palmitoyllipoteichoic acid (n=24), linked, glucose substituted + 24 UDP in the cytosol. palmitoyl-lipoteichoic acid synthesis (n=24), linked, glucose substituted (EC 2.4.1.52), encoded by peg_4653.
- H2O + 1,3-Bisphospho-D-glycerate => 2 H+ + 3-Phosphoglycerate + Phosphate in the cytosol. 3-Phospho-D-glyceroyl phosphate phosphohydrolase (EC 3.6.1.7), encoded by peg_4153.
- H+ + Triphosphate + AMP <=> ADP + PPi in the cytosol. adenylate kinase (Inorganic triphosphate), encoded by peg_172.
- NADPH + 2 NO + 2 O2 <=> H+ + 2 Nitrate + NADP in the cytosol. nitric oxide, NADPH2:oxygen oxidoreductase (EC 1.14.12.17), encoded by peg_2252.
- 2 H+ + Nitrate => H2O + Nitrite in the cytosol. rxn00574, spontaneous (no gene).
- 2 NO + 2 O2 + NADH <=> H+ + 2 Nitrate + NAD in the cytosol. nitric oxide, NAD(P)H2:oxygen oxidoreductase (EC 1.14.12.17), encoded by peg_2252.
- 1,2-Dianteisoheptadecanoyl-sn-glycerol + UDP-glucose <=> Monoglucosyl-1,2 dianteisoheptadecanoylglycerol + UDP in the cytosol. anteisoheptadecanoyl-UDP-glucosyltransferase (monoglucosyl), encoded by INITIAL.
- Monoglucosyl-1,2 dianteisoheptadecanoylglycerol + UDP-glucose <=> Diglucosyl-1,2 dianteisoheptadecanoylglycerol + UDP in the cytosol. anteisoheptadecanoyl-UDP-glucosyltransferase (diglucosyl), encoded by INITIAL.
- 24 CDPglycerol + Diglucosyl-1,2 dianteisoheptadecanoylglycerol <=> Anteisoheptadecanoyllipoteichoic acid (n=24), linked, unsubstituted + 24 CMP in the cytosol. anteisoheptadecanoyl-lipoteichoic acid synthesis (n=24), linked, unsubstituted (EC 2.7.8.12), encoded by INITIAL.
- 24 UDP-N-acetylglucosamine + Anteisoheptadecanoyllipoteichoic acid (n=24), linked, unsubstituted <=> Anteisoheptadecanoyllipoteichoic acid (n=24), linked, N-acetyl-D-glucosamine + 24 UDP in the cytosol. anteisoheptadecanoyl-lipoteichoic acid synthesis (n=24), linked, N-acetylglucosamine substituted (EC 2.7.8.-), encoded by peg_1388.
- Anteisoheptadecanoyllipoteichoic acid (n=24), linked, unsubstituted + 24 UDP-glucose <=> Anteisoheptadecanoyllipoteichoic acid (n=24), linked, glucose substituted + 24 UDP in the cytosol. anteisoheptadecanoyl-lipoteichoic acid synthesis (n=24), linked, glucose substituted (EC 2.4.1.52), encoded by peg_4653.
- 24 ATP + 24 D-Alanine + Anteisoheptadecanoyllipoteichoic acid (n=24), linked, unsubstituted => Anteisoheptadecanoyllipoteichoic acid (n=24), linked, D-alanine substituted + 24 PPi + 24 AMP in the cytosol. anteisoheptadecanoyl-lipoteichoic acid synthesis (n=24), unlinked, D-alanine substituted, encoded by peg_4253.
- 1,2-Diisoheptadecanoyl-sn-glycerol + UDP-glucose <=> UDP + Monoglucosyl-1,2 diisoheptadecanoylglycerol in the cytosol. isoheptadecanoyl-UDP-glucosyltransferase (monoglucosyl), encoded by INITIAL.
- UDP-glucose + Monoglucosyl-1,2 diisoheptadecanoylglycerol <=> Diglucosyl-1,2 diisoheptadecanoylglycerol + UDP in the cytosol. isoheptadecanoyl-UDP-glucosyltransferase (diglucosyl), encoded by INITIAL.
- 24 CDPglycerol + Diglucosyl-1,2 diisoheptadecanoylglycerol <=> Isoheptadecanoyllipoteichoic acid (n=24), linked, unsubstituted + 24 CMP in the cytosol. isoheptadecanoyl-lipoteichoic acid synthesis (n=24), linked, unsubstituted (EC 2.7.8.12), encoded by INITIAL.
- 24 UDP-N-acetylglucosamine + Isoheptadecanoyllipoteichoic acid (n=24), linked, unsubstituted <=> Isoheptadecanoyllipoteichoic acid (n=24), linked, N-acetyl-D-glucosamine + 24 UDP in the cytosol. isoheptadecanoyl-lipoteichoic acid synthesis (n=24), linked, N-acetylglucosamine substituted (EC 2.7.8.-), encoded by peg_1388.
- 24 ATP + 24 D-Alanine + Isoheptadecanoyllipoteichoic acid (n=24), linked, unsubstituted => Isoheptadecanoyllipoteichoic acid (n=24), linked, D-alanine substituted + 24 PPi + 24 AMP in the cytosol. isoheptadecanoyl-lipoteichoic acid synthesis (n=24), unlinked, D-alanine substituted, encoded by peg_4253.
- Isoheptadecanoyllipoteichoic acid (n=24), linked, unsubstituted + 24 UDP-glucose <=> Isoheptadecanoyllipoteichoic acid (n=24), linked, glucose substituted + 24 UDP in the cytosol. isoheptadecanoyl-lipoteichoic acid synthesis (n=24), linked, glucose substituted (EC 2.4.1.52), encoded by peg_4653.
- 1,2-Diacyl-sn-glycerol dioctadecanoyl + UDP-glucose <=> Monoglucosyl-1,2 distearoylglycerol + UDP in the cytosol. stearoyl-UDP-glucosyltransferase (monoglucosyl), encoded by INITIAL.
- Monoglucosyl-1,2 distearoylglycerol + UDP-glucose <=> Diglucosyl-1,2 distearoylglycerol + UDP in the cytosol. stearoyl-UDP-glucosyltransferase (diglucosyl), encoded by INITIAL.
- 24 CDPglycerol + Diglucosyl-1,2 distearoylglycerol <=> Stearoyllipoteichoic acid (n=24), linked, unsubstituted + 24 CMP in the cytosol. stearoyl-lipoteichoic acid synthesis (n=24), linked, unsubstituted (EC 2.7.8.12), encoded by INITIAL.
- Stearoyllipoteichoic acid (n=24), linked, unsubstituted + 24 ATP + 24 D-Alanine => Stearoyllipoteichoic acid (n=24), linked, D-alanine substituted + 24 PPi + 24 AMP in the cytosol. stearoyl-lipoteichoic acid synthesis (n=24), unlinked, D-alanine substituted, encoded by peg_4253.
- Stearoyllipoteichoic acid (n=24), linked, unsubstituted + 24 UDP-glucose <=> Stearoyllipoteichoic acid (n=24), linked, glucose substituted + 24 UDP in the cytosol. stearoyl-lipoteichoic acid synthesis (n=24), linked, glucose substituted (EC 2.4.1.52), encoded by peg_4653.
- Stearoyllipoteichoic acid (n=24), linked, unsubstituted + 24 UDP-N-acetylglucosamine <=> Stearoyllipoteichoic acid (n=24), linked, N-acetyl-D-glucosamine + 24 UDP in the cytosol. stearoyl-lipoteichoic acid synthesis (n=24), linked, N-acetylglucosamine substituted (EC 2.7.8.-), encoded by peg_1388.
- 2-Octaprenyl-6-methoxyphenol + O2 => H2O + 2-Octaprenyl-6-methoxy-1,4-benzoquinone in the cytosol. 2-octaprenyl-6-methoxyphenol hydroxylase, encoded by GAP.
- FAD + 2-Methylbutyryl-CoA <=> Tiglyl-CoA + FADH2 in the cytosol. (S)-2-methylbutanoyl-CoA:acceptor 2,3-oxidoreductase (EC 1.3.99.12), encoded by GAP.
- O2 + 2 2-Methylbutyryl-CoA => 2 H2O + 2 Tiglyl-CoA in the cytosol. (S)-2-methylbutanoyl-CoA:oxygen 2,3-oxidoreductase (EC 1.3.99.2), encoded by peg_4972 or peg_320 or peg_2839 or peg_2013 or peg_4461.
- H+ + H2O + L-2-Lysophosphatidylethanolamine => ocdca + Glycerophosphoethanolamine in the cytosol. Lysophospholipase L1 (2-acylglycerophosphoethanolamine, n-C18:0) (periplasm) (EC 3.1.1.5), encoded by peg_1295 or peg_2098 or peg_4572 or peg_4058.
- H2O + Cystathionine => NH3 + Pyruvate + Homocysteine in the cytosol. Cystathionine L-homocysteine-lyase (deaminating) (EC 4.4.1.8), encoded by peg_240.
- Homocysteine + L-Serine <=> H2O + Cystathionine in the cytosol. L-Serine hydro-lyase (adding homocysteine) (EC 4.2.1.22), encoded by peg_627.
- Glycolate + Menaquinone 8 => Menaquinol 8 + Glyoxalate in the cytosol. Glycolate oxidase, encoded by peg_2840.
- Menaquinol 8 + Fumarate <=> Menaquinone 8 + Succinate in the cytosol. fumarate reductase (EC 1.3.99.1), encoded by peg_3706 or peg_3503.
- 2-Demethylmenaquinol 8 + Fumarate <=> 2-Demethylmenaquinone 8 + Succinate in the cytosol. fumarate reductase (EC 1.3.99.1), encoded by peg_3706 or peg_3503.
- 2-Demethylmenaquinone 8 + Glycolate => 2-Demethylmenaquinol 8 + Glyoxalate in the cytosol. Glycolate oxidase, encoded by peg_2840.
- H+ + 2-Demethylmenaquinone 8 + NADPH => 2-Demethylmenaquinol 8 + NADP in the cytosol. NADPH Quinone Reductase (2-Demethylmenaquinone-8) (EC 1.6.5.2, 1.6.99.6), encoded by peg_2939.
- S-Adenosyl-L-methionine + 2-Demethylmenaquinone 8 => H+ + S-Adenosyl-homocysteine + Menaquinone 8 in the cytosol. S-adenosylmethione:2-demethylmenaquinone methyltransferase, encoded by peg_2914 or peg_3415.
- H+ + NADPH + Menaquinone 8 => Menaquinol 8 + NADP in the cytosol. NADPH Quinone Reductase (Menaquinone-8) (EC 1.6.99.6), encoded by peg_2939.
- S-Dihydroorotate + Menaquinone 8 => Menaquinol 8 + Orotate in the cytosol. dihydroorotic acid (menaquinone-8) (EC 1.3.3.1), encoded by peg_1861.
- H+ + Glycogen + Phosphate <=> glycogen(n-1) + Glucose-1-phosphate in the cytosol. cpd00155 phosphorylase, encoded by peg_283 or peg_4823.
- ADPglucose + glycogen(n-1) <=> Glycogen + ADP in the cytosol. glycogen synthase (ADPGlc) (EC 2.4.1.21), encoded by peg_4824.
- Acetyl-CoA + Carboxybiotin-carboxyl-carrier protein <=> Malonyl-CoA + Holo-[carboxylase] in the cytosol. Acetyl-CoA:carbon-dioxide ligase (ADP-forming) (EC 6.4.1.2), encoded by peg_1071 and peg_1070.
- ATP + Holo-[carboxylase] + H2CO3 <=> H+ + Carboxybiotin-carboxyl-carrier protein + ADP + Phosphate in the cytosol. biotin-carboxyl-carrier-protein:carbon-dioxide ligase (ADP-forming) (EC 6.3.4.14), encoded by peg_1069 or peg_1067 or peg_2716 or peg_2715 or peg_1009.